Glycerophospholipid metabolism in Fusobacterium nucleatum subsp animalis D11
Subsystem of AGORA2 Fusobacterium nucleatum subsp animalis D11, a genome-scale metabolic model of Fusobacterium nucleatum subsp animalis D11, version 2.01. It holds 122 reactions and 18 genes.

1. 14-methyl-hexa-decanoyl-ACP[acyl-carrier-protein] transferase, EC 2.3.1.180
   14-methyl-hexa-decanoyl-ACP + CoA ⇌ acyl carrier protein + fa12coa,Anteiso-C17:0 CoA Anteisoheptadecanoyl-CoA  (cytosol)
   Genes: 556264.3.peg.603

2. 2-methylbutanoyl-CoA[acyl-carrier-protein] transferase, EC 2.3.1.180
   2-methylbutanoyl-CoA(4-) + acyl carrier protein ⇌ 2-methylbutanoyl-ACP,2-methylbutyryl-ACP + CoA  (cytosol)
   Genes: 556264.3.peg.603

3. 12-methyl-tetra-decanoyl-ACP[acyl-carrier-protein] transferase, EC 2.3.1.180
   12-methyl-tetra-decanoyl-ACP + CoA ⇌ acyl carrier protein + fa4coa,Anteiso-C15:0 CoA Anteisopentadecanoyl-CoA  (cytosol)
   Genes: 556264.3.peg.603

4. 2-methylpropionyl-CoA[acyl-carrier-protein] transferase, EC 2.3.1.180
   acyl carrier protein + isobutyryl-CoA(4-) ⇌ 2-methylpropionyl-ACP,isobutyryl-ACP + CoA  (cytosol)
   Genes: 556264.3.peg.603

5. 14-methyl-pentadecanoyl-ACP[acyl-carrier-protein] transferase, EC 2.3.1.180
   14-methyl-pentadecanoyl-ACP + CoA ⇌ acyl carrier protein + fa6coa,Iso-C16:0 CoA Isohexadecanoyl-CoA  (cytosol)
   Genes: 556264.3.peg.603

6. 15-methyl-hexa-decanoyl-ACP[acyl-carrier-protein] transferase, EC 2.3.1.180
   15-methyl-hexa-decanoyl-ACP + CoA ⇌ acyl carrier protein + fa11coa, Iso-C17:0 CoA Isoheptadecanoyl-CoA  (cytosol)
   Genes: 556264.3.peg.603

7. 13-methyl-tetra-decanoyl-ACP[acyl-carrier-protein] transferase, EC 2.3.1.180
   13-methyl-tetra-decanoyl-ACP + CoA ⇌ acyl carrier protein + fa3coa,Iso-C15:0 CoA Isopentadecanoyl-CoA  (cytosol)
   Genes: 556264.3.peg.603

8. 12-methyl-tridecanoyl-ACP[acyl-carrier-protein] transferase, EC 2.3.1.180
   12-methyl-tridecanoyl-ACP + CoA ⇌ acyl carrier protein + fa1coa,Iso-C14:0 CoA Isotetradecanoyl-CoA  (cytosol)
   Genes: 556264.3.peg.603

9. 3-methylbutanoyl-CoA[acyl-carrier-protein] transferase, EC 2.3.1.180
   acyl carrier protein + Isovaleryl-CoA ⇌ 3-methylbutanoyl-ACP,isovaleryl-ACP + CoA  (cytosol)
   Genes: 556264.3.peg.603

10. hexadecanoyl-ACP[acyl-carrier-protein] transferase, EC 2.3.1.180
   CoA + Palmitoyl-ACP (n-C16:0ACP) ⇌ acyl carrier protein + Palmitoyl-CoA (n-C16:0CoA)  (cytosol)
   Genes: 556264.3.peg.603

11. stearyl-ACP[acyl-carrier-protein] transferase, EC 2.3.1.180
   CoA + Octadecanoyl-ACP (n-C18:0ACP) ⇌ acyl carrier protein + Stearoyl-CoA (n-C18:0CoA)  (cytosol)
   Genes: 556264.3.peg.603

12. tetradecanoyl-ACP[acyl-carrier-protein] transferase, EC 2.3.1.180
   CoA + Myristoyl-ACP (n-C14:0ACP) ⇌ acyl carrier protein + Tetradecanoyl-CoA (n-C14:0CoA)  (cytosol)
   Genes: 556264.3.peg.603

13. myristoyl-1-acylglycerol-3-phosphate O-acyltransferase, EC 2.3.1.51
   1-tetradecanoyl-sn-glycerol 3-phosphate + Tetradecanoyl-CoA (n-C14:0CoA) → CoA + 1,2-ditetradecanoyl-sn-glycerol 3-phosphate  (cytosol)
   Genes: 556264.3.peg.133

14. CDP-diacylglycerol synthetase (n-C14:0), EC 2.7.7.41
   CTP + H+ + 1,2-ditetradecanoyl-sn-glycerol 3-phosphate → CDP-1,2-ditetradecanoylglycerol + Diphosphate  (cytosol)
   Genes: 556264.3.peg.1300 or 556264.3.peg.1316

15. Phosphatidylglycerol synthase (n-C14:0), EC 2.7.8.5
   CDP-1,2-ditetradecanoylglycerol + Glycerol 3-phosphate → CMP + H+ + Phosphatidylglycerophosphate (ditetradecanoyl, n-C14:0)  (cytosol)
   Genes: 556264.3.peg.1299 or 556264.3.peg.2238

16. phosphatidylglycerol phosphate phosphatase (n-C14:0), EC 3.1.3.27
   H2O + Phosphatidylglycerophosphate (ditetradecanoyl, n-C14:0) → Phosphatidylglycerol (ditetradecanoyl, n-C14:0) + phosphate  (cytosol)
   Genes: 556264.3.peg.2205

17. myristoyl-cardiolipin synthase, EC 2.7.8.-
   2 Phosphatidylglycerol (ditetradecanoyl, n-C14:0) ⇌ cardiolipin (tetratetradecanoyl, n-C14:0) + Glycerol  (cytosol)
   Genes: 556264.3.peg.883 and 556264.3.peg.884

18. palmitoyl-cardiolipin synthase, EC 2.7.8.-
   2 Phosphatidylglycerol (dihexadecanoyl, n-C16:0) ⇌ cardiolipin (tetrahexadecanoyl, n-C16:0) + Glycerol  (cytosol)
   Genes: 556264.3.peg.883 and 556264.3.peg.884

19. stearoyl-cardiolipin synthase, EC 2.7.8.-
   2 Phosphatidylglycerol (dioctadecanoyl, n-C18:0) ⇌ cardiolipin (tetraoctadecanoyl, n-C18:0) + Glycerol  (cytosol)
   Genes: 556264.3.peg.883 and 556264.3.peg.884

20. anteisopentadecanoyl-cardiolipin synthase, EC 2.7.8.-
   2 Phosphatidylglycerol (12-methyl-tetradecanoyl, anteiso-C15) ⇌ cardiolipin (12-methyl-tetradecanoyl, anteiso-C15) + Glycerol  (cytosol)
   Genes: 556264.3.peg.883 and 556264.3.peg.884

21. anteisoheptadecanoyl-cardiolipin synthase, EC 2.7.8.-
   2 Phosphatidylglycerol (14-methyl-hexadecanoyl, anteiso-C17) ⇌ cardiolipin (14-methyl-hexadecanoyl, anteiso-C17) + Glycerol  (cytosol)
   Genes: 556264.3.peg.883 and 556264.3.peg.884

22. isotetradecanoyl-cardiolipin synthase, EC 2.7.8.-
   2 Phosphatidylglycerol (12-methyltridecanoyl, iso-C14) ⇌ cardiolipin (12-methyl-tridecanoyl, iso-C14) + Glycerol  (cytosol)
   Genes: 556264.3.peg.883 and 556264.3.peg.884

23. isopentadecanoyl-cardiolipin synthase, EC 2.7.8.-
   2 Phosphatidylglycerol (13-methyltetradecanoyl, iso-C15) ⇌ cardiolipin (13-methyl-tetradecanoyl, iso-C15) + Glycerol  (cytosol)
   Genes: 556264.3.peg.883 and 556264.3.peg.884

24. isohexadecanoyl-cardiolipin synthase, EC 2.7.8.-
   2 Phosphatidylglycerol (14-methylpentadecanoyl, iso-C16) ⇌ cardiolipin (14-methyl-pentadecanoyl, iso-C16) + Glycerol  (cytosol)
   Genes: 556264.3.peg.883 and 556264.3.peg.884

25. isoheptadecanoyl-cardiolipin synthase, EC 2.7.8.-
   2 Phosphatidylglycerol (15-methyl-hexadecanoyl, iso-C17) ⇌ cardiolipin (15-methyl-hexadecanoyl, iso-C17) + Glycerol  (cytosol)
   Genes: 556264.3.peg.883 and 556264.3.peg.884

26. Glycerol Kinase, EC 2.7.1.30
   ATP + Glycerol → ADP + Glycerol 3-phosphate + H+  (cytosol)
   Genes: 556264.3.peg.558

27. glycerol-3-phosphate acyltransferase (C12:0), EC 2.3.1.15
   Dodecanoyl-ACP (n-C12:0ACP) + Glycerol 3-phosphate → 1-acyl-sn-glycerol 3-phosphate(2-) + acyl carrier protein  (cytosol)
   Genes: 556264.3.peg.361 and 556264.3.peg.601

28. 1-tetradecanoyl-sn-glycerol 3-phosphate O-acyltransferase (n-C12:0), EC 2.3.1.51
   1-acyl-sn-glycerol 3-phosphate(2-) + Dodecanoyl-ACP (n-C12:0ACP) → acyl carrier protein + 1,2-didodecanoyl-sn-glycerol 3-phosphate  (cytosol)
   Genes: 556264.3.peg.133

29. CDP-diacylglycerol synthetase (n-C12:0), EC 2.7.7.41
   CTP + H+ + 1,2-didodecanoyl-sn-glycerol 3-phosphate → CDP-1,2-didodecanoylglycerol + Diphosphate  (cytosol)
   Genes: 556264.3.peg.1300 or 556264.3.peg.1316

30. Phosphatidylglycerol synthase (n-C12:0), EC 2.7.8.5
   CDP-1,2-didodecanoylglycerol + Glycerol 3-phosphate → CMP + H+ + Phosphatidylglycerophosphate (didodecanoyl, n-C12:0)  (cytosol)
   Genes: 556264.3.peg.1299 or 556264.3.peg.2238

31. phosphatidylglycerol phosphate phosphatase (n-C14:0), EC 3.1.3.27
   H2O + Phosphatidylglycerophosphate (didodecanoyl, n-C12:0) → Phosphatidylglycerol (didodecanoyl, n-C12:0) + phosphate  (cytosol)
   Genes: 556264.3.peg.2205

32. Phosphatidylserine syntase (n-C12:0), EC 2.7.8.8
   CDP-1,2-didodecanoylglycerol + L-serine → CMP + H+ + phosphatidylserine (didodecanoyl, n-C12:0)  (cytosol)
   Genes: 556264.3.peg.806

33. Phosphatidylserine decarboxylase (n-C12:0), EC 4.1.1.65
   H+ + phosphatidylserine (didodecanoyl, n-C12:0) → CO2 + phosphatidylethanolamine (didodecanoyl, n-C12:0)  (cytosol)
   Genes: 556264.3.peg.1720

34. glycerol-3-phosphate acyltransferase (C14:0), EC 2.3.1.15
   Glycerol 3-phosphate + Myristoyl-ACP (n-C14:0ACP) → 1-tetradecanoyl-sn-glycerol 3-phosphate + acyl carrier protein  (cytosol)
   Genes: 556264.3.peg.361 and 556264.3.peg.601

35. 1-tetradecanoyl-sn-glycerol 3-phosphate O-acyltransferase (n-C14:0), EC 2.3.1.51
   1-tetradecanoyl-sn-glycerol 3-phosphate + Myristoyl-ACP (n-C14:0ACP) → acyl carrier protein + 1,2-ditetradecanoyl-sn-glycerol 3-phosphate  (cytosol)
   Genes: 556264.3.peg.133

36. glycerol-3-phosphate acyltransferase (C14:1), EC 2.3.1.15
   Glycerol 3-phosphate + cis-tetradec-7-enoyl-[acyl-carrier protein] (n-C14:1) → 1-tetradec-7-enoyl-sn-glycerol 3-phosphate + acyl carrier protein  (cytosol)
   Genes: 556264.3.peg.361 and 556264.3.peg.601

37. 1-tetradec-7-enoyl-sn-glycerol 3-phosphate O-acyltransferase (n-C14:1), EC 2.3.1.51
   1-tetradec-7-enoyl-sn-glycerol 3-phosphate + cis-tetradec-7-enoyl-[acyl-carrier protein] (n-C14:1) → acyl carrier protein + 1,2-ditetradec-7-enoyl-sn-glycerol 3-phosphate  (cytosol)
   Genes: 556264.3.peg.133

38. CDP-diacylglycerol synthetase (n-C14:1), EC 2.7.7.41
   CTP + H+ + 1,2-ditetradec-7-enoyl-sn-glycerol 3-phosphate → CDP-1,2-ditetradec-7-enoylglycerol + Diphosphate  (cytosol)
   Genes: 556264.3.peg.1300 or 556264.3.peg.1316

39. Phosphatidylglycerol synthase (n-C14:1), EC 2.7.8.5
   CDP-1,2-ditetradec-7-enoylglycerol + Glycerol 3-phosphate → CMP + H+ + Phosphatidylglycerophosphate (ditetradec-7-enoyl, n-C14:1)  (cytosol)
   Genes: 556264.3.peg.1299 or 556264.3.peg.2238

40. phosphatidylglycerol phosphate phosphatase (n-C14:1), EC 3.1.3.27
   H2O + Phosphatidylglycerophosphate (ditetradec-7-enoyl, n-C14:1) → Phosphatidylglycerol (ditetradec-7-enoyl, n-C14:1) + phosphate  (cytosol)
   Genes: 556264.3.peg.2205

41. Phosphatidylserine syntase (n-C14:1), EC 2.7.8.8
   CDP-1,2-ditetradec-7-enoylglycerol + L-serine → CMP + H+ + phosphatidylserine (ditetradec-7-enoyl, n-C14:1)  (cytosol)
   Genes: 556264.3.peg.806

42. Phosphatidylserine decarboxylase (n-C14:1), EC 4.1.1.65
   H+ + phosphatidylserine (ditetradec-7-enoyl, n-C14:1) → CO2 + phosphatidylethanolamine (ditetradec-7-enoyl, n-C14:1)  (cytosol)
   Genes: 556264.3.peg.1720

43. glycerol-3-phosphate acyltransferase (C16:0), EC 2.3.1.15
   Glycerol 3-phosphate + Palmitoyl-ACP (n-C16:0ACP) → 1-hexadecanoyl-sn-glycerol 3-phosphate + acyl carrier protein  (cytosol)
   Genes: 556264.3.peg.361 and 556264.3.peg.601

44. palmitoyl-1-acylglycerol-3-phosphate O-acyltransferase, EC 2.3.1.51
   1-hexadecanoyl-sn-glycerol 3-phosphate + Palmitoyl-CoA (n-C16:0CoA) → CoA + 1,2-dihexadecanoyl-sn-glycerol 3-phosphate  (cytosol)
   Genes: 556264.3.peg.133

45. CDP-diacylglycerol synthetase (n-C16:0), EC 2.7.7.41
   CTP + H+ + 1,2-dihexadecanoyl-sn-glycerol 3-phosphate → CDP-1,2-dihexadecanoylglycerol + Diphosphate  (cytosol)
   Genes: 556264.3.peg.1300 or 556264.3.peg.1316

46. Phosphatidylglycerol synthase (n-C16:0), EC 2.7.8.5
   CDP-1,2-dihexadecanoylglycerol + Glycerol 3-phosphate → CMP + H+ + Phosphatidylglycerophosphate (dihexadecanoyl, n-C16:0)  (cytosol)
   Genes: 556264.3.peg.1299 or 556264.3.peg.2238

47. phosphatidylglycerol phosphate phosphatase (n-C16:0), EC 3.1.3.27
   H2O + Phosphatidylglycerophosphate (dihexadecanoyl, n-C16:0) → Phosphatidylglycerol (dihexadecanoyl, n-C16:0) + phosphate  (cytosol)
   Genes: 556264.3.peg.2205

48. Phosphatidylserine syntase (n-C16:0), EC 2.7.8.8
   CDP-1,2-dihexadecanoylglycerol + L-serine → CMP + H+ + phosphatidylserine (dihexadecanoyl, n-C16:0)  (cytosol)
   Genes: 556264.3.peg.806

49. Phosphatidylserine decarboxylase (n-C16:0), EC 4.1.1.65
   H+ + phosphatidylserine (dihexadecanoyl, n-C16:0) → CO2 + phosphatidylethanolamine (dihexadecanoyl, n-C16:0)  (cytosol)
   Genes: 556264.3.peg.1720

50. 1-hexadecanoyl-sn-glycerol 3-phosphate O-acyltransferase (n-C16:0), EC 2.3.1.51
   1-hexadecanoyl-sn-glycerol 3-phosphate + Palmitoyl-ACP (n-C16:0ACP) → acyl carrier protein + 1,2-dihexadecanoyl-sn-glycerol 3-phosphate  (cytosol)
   Genes: 556264.3.peg.133

51. glycerol-3-phosphate acyltransferase (C16:1), EC 2.3.1.15
   Glycerol 3-phosphate + cis-hexadec-9-enoyl-[acyl-carrier protein] (n-C16:1) → 1-hexadec-9-enoyl-sn-glycerol 3-phosphate + acyl carrier protein  (cytosol)
   Genes: 556264.3.peg.361 and 556264.3.peg.601

52. 1-hexadec-7-enoyl-sn-glycerol 3-phosphate O-acyltransferase (n-C16:1), EC 2.3.1.51
   1-hexadec-9-enoyl-sn-glycerol 3-phosphate + cis-hexadec-9-enoyl-[acyl-carrier protein] (n-C16:1) → acyl carrier protein + 1,2-dihexadec-9-enoyl-sn-glycerol 3-phosphate  (cytosol)
   Genes: 556264.3.peg.133

53. CDP-diacylglycerol synthetase (n-C16:1), EC 2.7.7.41
   CTP + H+ + 1,2-dihexadec-9-enoyl-sn-glycerol 3-phosphate → CDP-1,2-dihexadec-9-enoylglycerol + Diphosphate  (cytosol)
   Genes: 556264.3.peg.1300 or 556264.3.peg.1316

54. Phosphatidylglycerol synthase (n-C16:1), EC 2.7.8.5
   CDP-1,2-dihexadec-9-enoylglycerol + Glycerol 3-phosphate → CMP + H+ + Phosphatidylglycerophosphate (dihexadec-9-enoyl, n-C16:1)  (cytosol)
   Genes: 556264.3.peg.1299 or 556264.3.peg.2238

55. phosphatidylglycerol phosphate phosphatase (n-C16:1), EC 3.1.3.27
   H2O + Phosphatidylglycerophosphate (dihexadec-9-enoyl, n-C16:1) → Phosphatidylglycerol (dihexadec-9-enoyl, n-C16:1) + phosphate  (cytosol)
   Genes: 556264.3.peg.2205

56. Phosphatidylserine syntase (n-C16:1), EC 2.7.8.8
   CDP-1,2-dihexadec-9-enoylglycerol + L-serine → CMP + H+ + phosphatidylserine (dihexadec-9-enoyl, n-C16:1)  (cytosol)
   Genes: 556264.3.peg.806

57. Phosphatidylserine decarboxylase (n-C16:1), EC 4.1.1.65
   H+ + phosphatidylserine (dihexadec-9-enoyl, n-C16:1) → CO2 + phosphatidylethanolamine (dihexadec-9enoyl, n-C16:1)  (cytosol)
   Genes: 556264.3.peg.1720

58. glycerol-3-phosphate acyltransferase (C18:0), EC 2.3.1.15
   Glycerol 3-phosphate + Octadecanoyl-ACP (n-C18:0ACP) → 1-octadecanoyl-sn-glycerol 3-phosphate + acyl carrier protein  (cytosol)
   Genes: 556264.3.peg.361 and 556264.3.peg.601

59. stearoyl-1-acylglycerol-3-phosphate O-acyltransferase, EC 2.3.1.51
   1-octadecanoyl-sn-glycerol 3-phosphate + Stearoyl-CoA (n-C18:0CoA) → CoA + 1,2-dioctadecanoyl-sn-glycerol 3-phosphate  (cytosol)
   Genes: 556264.3.peg.133

60. CDP-diacylglycerol synthetase (n-C18:0), EC 2.7.7.41
   CTP + H+ + 1,2-dioctadecanoyl-sn-glycerol 3-phosphate → CDP-1,2-dioctadecanoylglycerol + Diphosphate  (cytosol)
   Genes: 556264.3.peg.1300 or 556264.3.peg.1316

61. Phosphatidylglycerol synthase (n-C18:0), EC 2.7.8.5
   CDP-1,2-dioctadecanoylglycerol + Glycerol 3-phosphate → CMP + H+ + Phosphatidylglycerophosphate (dioctadecanoyl, n-C18:0)  (cytosol)
   Genes: 556264.3.peg.1299 or 556264.3.peg.2238

62. phosphatidylglycerol phosphate phosphatase (n-C18:0), EC 3.1.3.27
   H2O + Phosphatidylglycerophosphate (dioctadecanoyl, n-C18:0) → Phosphatidylglycerol (dioctadecanoyl, n-C18:0) + phosphate  (cytosol)
   Genes: 556264.3.peg.2205

63. Phosphatidylserine syntase (n-C18:0), EC 2.7.8.8
   CDP-1,2-dioctadecanoylglycerol + L-serine → CMP + H+ + phosphatidylserine (dioctadecanoyl, n-C18:0)  (cytosol)
   Genes: 556264.3.peg.806

64. Phosphatidylserine decarboxylase (n-C18:0), EC 4.1.1.65
   H+ + phosphatidylserine (dioctadecanoyl, n-C18:0) → CO2 + phosphatidylethanolamine (dioctadecanoyl, n-C18:0)  (cytosol)
   Genes: 556264.3.peg.1720

65. 1-octadecanoyl-sn-glycerol 3-phosphate O-acyltransferase (n-C18:0), EC 2.3.1.51
   1-octadecanoyl-sn-glycerol 3-phosphate + Octadecanoyl-ACP (n-C18:0ACP) → acyl carrier protein + 1,2-dioctadecanoyl-sn-glycerol 3-phosphate  (cytosol)
   Genes: 556264.3.peg.133

66. glycerol-3-phosphate acyltransferase (C18:1), EC 2.3.1.15
   Glycerol 3-phosphate + cis-octadec-11-enoyl-[acyl-carrier protein] (n-C18:1) → 1-octadec-11-enoyl-sn-glycerol 3-phosphate + acyl carrier protein  (cytosol)
   Genes: 556264.3.peg.361 and 556264.3.peg.601

67. 1-octadec-7-enoyl-sn-glycerol 3-phosphate O-acyltransferase (n-C18:1), EC 2.3.1.51
   1-octadec-11-enoyl-sn-glycerol 3-phosphate + cis-octadec-11-enoyl-[acyl-carrier protein] (n-C18:1) → acyl carrier protein + 1,2-dioctadec-11-enoyl-sn-glycerol 3-phosphate  (cytosol)
   Genes: 556264.3.peg.133

68. CDP-diacylglycerol synthetase (n-C18:1), EC 2.7.7.41
   CTP + H+ + 1,2-dioctadec-11-enoyl-sn-glycerol 3-phosphate → CDP-1,2-dioctadec-11-enoylglycerol + Diphosphate  (cytosol)
   Genes: 556264.3.peg.1300 or 556264.3.peg.1316

69. Phosphatidylglycerol synthase (n-C18:1), EC 2.7.8.5
   CDP-1,2-dioctadec-11-enoylglycerol + Glycerol 3-phosphate → CMP + H+ + Phosphatidylglycerophosphate (dioctadec-11-enoyl, n-C18:1)  (cytosol)
   Genes: 556264.3.peg.1299 or 556264.3.peg.2238

70. phosphatidylglycerol phosphate phosphatase (n-C18:1), EC 3.1.3.27
   H2O + Phosphatidylglycerophosphate (dioctadec-11-enoyl, n-C18:1) → Phosphatidylglycerol (dioctadec-11-enoyl, n-C18:1) + phosphate  (cytosol)
   Genes: 556264.3.peg.2205

71. Phosphatidylserine syntase (n-C18:1), EC 2.7.8.8
   CDP-1,2-dioctadec-11-enoylglycerol + L-serine → CMP + H+ + phosphatidylserine (dioctadec-11-enoyl, n-C18:1)  (cytosol)
   Genes: 556264.3.peg.806

72. Phosphatidylserine decarboxylase (n-C18:1), EC 4.1.1.65
   H+ + phosphatidylserine (dioctadec-11-enoyl, n-C18:1) → CO2 + phosphatidylethanolamine (dioctadec-11-enoyl, n-C18:1)  (cytosol)
   Genes: 556264.3.peg.1720

73. anteisopentadecanoyl-glycerol-3-phosphate O-acyltransferase, EC 2.3.1.15
   fa4coa,Anteiso-C15:0 CoA Anteisopentadecanoyl-CoA + Glycerol 3-phosphate + H+ → 1-anteisopentadecanoyl-sn-glycerol 3-phosphate (12-methyl-tetradecanoyl, anteiso-C15) + CoA  (cytosol)
   Genes: 556264.3.peg.361 and 556264.3.peg.601

74. anteisopentadecanoyl-1-acylglycerol-3-phosphate O-acyltransferase, EC 2.3.1.51
   1-anteisopentadecanoyl-sn-glycerol 3-phosphate (12-methyl-tetradecanoyl, anteiso-C15) + fa4coa,Anteiso-C15:0 CoA Anteisopentadecanoyl-CoA → CoA + H+ + 1,2-dianteisopentadecanoyl-sn-glycerol 3-phosphate (12-methyl-tetradecanoyl, anteiso-C15)  (cytosol)
   Genes: 556264.3.peg.133

75. anteisopentadecanoyl-phosphatidate cytidylyltransferase, EC 2.7.7.41
   CTP + H+ + 1,2-dianteisopentadecanoyl-sn-glycerol 3-phosphate (12-methyl-tetradecanoyl, anteiso-C15) → CDP-1,2-dianteisopentadecanoylglycerol (12-methyl-tetradecanoyl, anteiso-C15) + Diphosphate  (cytosol)
   Genes: 556264.3.peg.1300 or 556264.3.peg.1316

76. anteisopentadecanoyl-CDPdiacylglycerolsn-glycerol-3-phosphate 3-phosphatidyltransferase, EC 2.7.8.5
   CDP-1,2-dianteisopentadecanoylglycerol (12-methyl-tetradecanoyl, anteiso-C15) + Glycerol 3-phosphate → CMP + H+ + Phosphatidylglycerophosphate (12-methyl-tetradecanoyl, anteiso-C15)  (cytosol)
   Genes: 556264.3.peg.1299 or 556264.3.peg.2238

77. anteisopentadecanoyl-Phosphatidylglycerophosphate phosphohydrolase, EC 3.1.3.27
   H2O + Phosphatidylglycerophosphate (12-methyl-tetradecanoyl, anteiso-C15) → Phosphatidylglycerol (12-methyl-tetradecanoyl, anteiso-C15) + phosphate  (cytosol)
   Genes: 556264.3.peg.2205

78. anteisopentadecanoyl-CDPdiacylglycerol-serine O-phosphatidyltransferase, EC 2.7.8.8
   CDP-1,2-dianteisopentadecanoylglycerol (12-methyl-tetradecanoyl, anteiso-C15) + L-serine → CMP + H+ + Phosphatidylserine (12-methyl-tetradecanoyl, anteiso-C15)  (cytosol)
   Genes: 556264.3.peg.806

79. anteisopentadecanoyl-phosphatidylserine decarboxylase, EC 4.1.1.65
   H+ + Phosphatidylserine (12-methyl-tetradecanoyl, anteiso-C15) → CO2 + Phosphatidylethanolamine (12-methyl-tetradecanoyl, anteiso-C15)  (cytosol)
   Genes: 556264.3.peg.1720

80. anteisoheptadecanoyl-glycerol-3-phosphate O-acyltransferase, EC 2.3.1.15
   fa12coa,Anteiso-C17:0 CoA Anteisoheptadecanoyl-CoA + Glycerol 3-phosphate → 1-anteisoheptadecanoyl-sn-glycerol 3-phosphate (14-methyl-hexadecanoyl, anteiso-C17) + CoA  (cytosol)
   Genes: 556264.3.peg.361 and 556264.3.peg.601

81. anteisoheptadecanoyl-1-acylglycerol-3-phosphate O-acyltransferase, EC 2.3.1.51
   1-anteisoheptadecanoyl-sn-glycerol 3-phosphate (14-methyl-hexadecanoyl, anteiso-C17) + fa12coa,Anteiso-C17:0 CoA Anteisoheptadecanoyl-CoA → CoA + 1,2-dianteisoheptadecanoyl-sn-glycerol 3-phosphate (14-methyl-hexadecanoyl, anteiso-C17)  (cytosol)
   Genes: 556264.3.peg.133

82. anteisoheptadecanoyl-phosphatidate cytidylyltransferase, EC 2.7.7.41
   CTP + H+ + 1,2-dianteisoheptadecanoyl-sn-glycerol 3-phosphate (14-methyl-hexadecanoyl, anteiso-C17) → CDP-1,2-dianteisoheptadecanoylglycerol (14-methyl-hexadecanoyl, anteiso-C17) + Diphosphate  (cytosol)
   Genes: 556264.3.peg.1300 or 556264.3.peg.1316

83. anteisoheptadecanoyl-CDPdiacylglycerolsn-glycerol-3-phosphate 3-phosphatidyltransferase, EC 2.7.8.5
   CDP-1,2-dianteisoheptadecanoylglycerol (14-methyl-hexadecanoyl, anteiso-C17) + Glycerol 3-phosphate → CMP + H+ + Phosphatidylglycerophosphate (14-methyl-hexadecanoyl, anteiso-C17)  (cytosol)
   Genes: 556264.3.peg.1299 or 556264.3.peg.2238

84. anteisoheptadecanoyl-Phosphatidylglycerophosphate phosphohydrolase, EC 3.1.3.27
   H2O + Phosphatidylglycerophosphate (14-methyl-hexadecanoyl, anteiso-C17) → Phosphatidylglycerol (14-methyl-hexadecanoyl, anteiso-C17) + phosphate  (cytosol)
   Genes: 556264.3.peg.2205

85. anteisoheptadecanoyl-CDPdiacylglycerol-serine O-phosphatidyltransferase, EC 2.7.8.8
   CDP-1,2-dianteisoheptadecanoylglycerol (14-methyl-hexadecanoyl, anteiso-C17) + L-serine → CMP + H+ + Phosphatidylserine (14-methyl-hexadecanoyl, anteiso-C17)  (cytosol)
   Genes: 556264.3.peg.806

86. anteisoheptadecanoyl-phosphatidylserine decarboxylase, EC 4.1.1.65
   H+ + Phosphatidylserine (14-methyl-hexadecanoyl, anteiso-C17) → CO2 + Phosphatidylethanolamine (14-methyl-hexadecanoyl, anteiso-C17)  (cytosol)
   Genes: 556264.3.peg.1720

87. isotetradecanoyl-glycerol-3-phosphate O-acyltransferase, EC 2.3.1.15
   Glycerol 3-phosphate + H+ + fa1coa,Iso-C14:0 CoA Isotetradecanoyl-CoA → 1-isotetradecanoyl-sn-glycerol 3-phosphate (12-methyl-tridecanoyl, iso-C14) + CoA  (cytosol)
   Genes: 556264.3.peg.361 and 556264.3.peg.601

88. isotetradecanoyl-1-acylglycerol-3-phosphate O-acyltransferase, EC 2.3.1.51
   1-isotetradecanoyl-sn-glycerol 3-phosphate (12-methyl-tridecanoyl, iso-C14) + fa1coa,Iso-C14:0 CoA Isotetradecanoyl-CoA → CoA + H+ + 1,2-diisotetradecanoyl-sn-glycerol 3-phosphate (12-methyl-tridecanoyl, iso-C14)  (cytosol)
   Genes: 556264.3.peg.133

89. isotetradecanoyl-phosphatidate cytidylyltransferase, EC 2.7.7.41
   CTP + H+ + 1,2-diisotetradecanoyl-sn-glycerol 3-phosphate (12-methyl-tridecanoyl, iso-C14) → CDP-1,2-diisotetradecanoylglycerol (12-methyl-tridecanoyl, iso-C14) + Diphosphate  (cytosol)
   Genes: 556264.3.peg.1300 or 556264.3.peg.1316

90. isotetradecanoyl-CDPdiacylglycerolsn-glycerol-3-phosphate 3-phosphatidyltransferase, EC 2.7.8.5
   CDP-1,2-diisotetradecanoylglycerol (12-methyl-tridecanoyl, iso-C14) + Glycerol 3-phosphate → CMP + H+ + Phosphatidylglycerophosphate (12-methyltridecanoyl, iso-C14)  (cytosol)
   Genes: 556264.3.peg.1299 or 556264.3.peg.2238

91. isotetradecanoyl-Phosphatidylglycerophosphate phosphohydrolase, EC 3.1.3.27
   H2O + Phosphatidylglycerophosphate (12-methyltridecanoyl, iso-C14) → Phosphatidylglycerol (12-methyltridecanoyl, iso-C14) + phosphate  (cytosol)
   Genes: 556264.3.peg.2205

92. isotetradecanoyl-CDPdiacylglycerol-serine O-phosphatidyltransferase, EC 2.7.8.8
   CDP-1,2-diisotetradecanoylglycerol (12-methyl-tridecanoyl, iso-C14) + L-serine → CMP + H+ + Phosphatidylserine (12-methyl-tridecanoyl, iso-C14)  (cytosol)
   Genes: 556264.3.peg.806

93. isotetradecanoyl-phosphatidylserine decarboxylase, EC 4.1.1.65
   H+ + Phosphatidylserine (12-methyl-tridecanoyl, iso-C14) → CO2 + Phosphatidylethanolamine (12-methyl-tridecanoyl, iso-C14)  (cytosol)
   Genes: 556264.3.peg.1720

94. isopentadecanoyl-glycerol-3-phosphate O-acyltransferase, EC 2.3.1.15
   Glycerol 3-phosphate + H+ + fa3coa,Iso-C15:0 CoA Isopentadecanoyl-CoA → 1-isopentadecanoyl-sn-glycerol 3-phosphate (13-methyl-tetradecanoyl, iso-C15) + CoA  (cytosol)
   Genes: 556264.3.peg.361 and 556264.3.peg.601

95. isopentadecanoyl-1-acylglycerol-3-phosphate O-acyltransferase, EC 2.3.1.51
   1-isopentadecanoyl-sn-glycerol 3-phosphate (13-methyl-tetradecanoyl, iso-C15) + fa3coa,Iso-C15:0 CoA Isopentadecanoyl-CoA → CoA + H+ + 1,2-diisopentadecanoyl-sn-glycerol 3-phosphate (13-methyl-tetradecanoyl, iso-C15)  (cytosol)
   Genes: 556264.3.peg.133

96. isopentadecanoyl-phosphatidate cytidylyltransferase, EC 2.7.7.41
   CTP + H+ + 1,2-diisopentadecanoyl-sn-glycerol 3-phosphate (13-methyl-tetradecanoyl, iso-C15) → CDP-1,2-diisopentadecanoylglycerol (13-methyl-tetradecanoyl, iso-C15) + Diphosphate  (cytosol)
   Genes: 556264.3.peg.1300 or 556264.3.peg.1316

97. isopentadecanoyl-CDPdiacylglycerolsn-glycerol-3-phosphate 3-phosphatidyltransferase, EC 2.7.8.5
   CDP-1,2-diisopentadecanoylglycerol (13-methyl-tetradecanoyl, iso-C15) + Glycerol 3-phosphate → CMP + H+ + Phosphatidylglycerophosphate (13-methyltetradecanoyl, iso-C15)  (cytosol)
   Genes: 556264.3.peg.1299 or 556264.3.peg.2238

98. isopentadecanoyl-Phosphatidylglycerophosphate phosphohydrolase, EC 3.1.3.27
   H2O + Phosphatidylglycerophosphate (13-methyltetradecanoyl, iso-C15) → Phosphatidylglycerol (13-methyltetradecanoyl, iso-C15) + phosphate  (cytosol)
   Genes: 556264.3.peg.2205

99. isopentadecanoyl-CDPdiacylglycerol-serine O-phosphatidyltransferase, EC 2.7.8.8
   CDP-1,2-diisopentadecanoylglycerol (13-methyl-tetradecanoyl, iso-C15) + L-serine → CMP + H+ + Phosphatidylserine (13-methyl-tetradecanoyl, iso-C15)  (cytosol)
   Genes: 556264.3.peg.806

100. isopentadecanoyl-phosphatidylserine decarboxylase, EC 4.1.1.65
   H+ + Phosphatidylserine (13-methyl-tetradecanoyl, iso-C15) → CO2 + Phosphatidylethanolamine (13-methyl-tetradecanoyl, iso-C15)  (cytosol)
   Genes: 556264.3.peg.1720

101. isohexadecanoyl-glycerol-3-phosphate O-acyltransferase, EC 2.3.1.15
   Glycerol 3-phosphate + H+ + fa6coa,Iso-C16:0 CoA Isohexadecanoyl-CoA → 1-isohexadecanoyl-sn-glycerol 3-phosphate (14-methyl-pentadecanoyl, iso-C16) + CoA  (cytosol)
   Genes: 556264.3.peg.361 and 556264.3.peg.601

102. isohexadecanoyl-1-acylglycerol-3-phosphate O-acyltransferase, EC 2.3.1.51
   1-isohexadecanoyl-sn-glycerol 3-phosphate (14-methyl-pentadecanoyl, iso-C16) + fa6coa,Iso-C16:0 CoA Isohexadecanoyl-CoA → CoA + H+ + 1,2-diisohexadecanoyl-sn-glycerol 3-phosphate (14-methyl-pentadecanoyl, iso-C16)  (cytosol)
   Genes: 556264.3.peg.133

103. isohexadecanoyl-phosphatidate cytidylyltransferase, EC 2.7.7.41
   CTP + H+ + 1,2-diisohexadecanoyl-sn-glycerol 3-phosphate (14-methyl-pentadecanoyl, iso-C16) → CDP-1,2-diisohexadecanoylglycerol (14-methyl-pentadecanoyl, iso-C16) + Diphosphate  (cytosol)
   Genes: 556264.3.peg.1300 or 556264.3.peg.1316

104. isohexadecanoyl-CDPdiacylglycerolsn-glycerol-3-phosphate 3-phosphatidyltransferase, EC 2.7.8.5
   CDP-1,2-diisohexadecanoylglycerol (14-methyl-pentadecanoyl, iso-C16) + Glycerol 3-phosphate → CMP + H+ + Phosphatidylglycerophosphate (14-methylpentadecanoyl, iso-C16)  (cytosol)
   Genes: 556264.3.peg.1299 or 556264.3.peg.2238

105. isohexadecanoyl-Phosphatidylglycerophosphate phosphohydrolase, EC 3.1.3.27
   H2O + Phosphatidylglycerophosphate (14-methylpentadecanoyl, iso-C16) → Phosphatidylglycerol (14-methylpentadecanoyl, iso-C16) + phosphate  (cytosol)
   Genes: 556264.3.peg.2205

106. isohexadecanoyl-CDPdiacylglycerol-serine O-phosphatidyltransferase, EC 2.7.8.8
   CDP-1,2-diisohexadecanoylglycerol (14-methyl-pentadecanoyl, iso-C16) + L-serine → CMP + H+ + Phosphatidylserine (14-methyl-pentadecanoyl, iso-C16)  (cytosol)
   Genes: 556264.3.peg.806

107. isohexadecanoyl-phosphatidylserine decarboxylase, EC 4.1.1.65
   H+ + Phosphatidylserine (14-methyl-pentadecanoyl, iso-C16) → CO2 + Phosphatidylethanolamine (14-methyl-pentadecanoyl, iso-C16)  (cytosol)
   Genes: 556264.3.peg.1720

108. isoheptadecanoyl-glycerol-3-phosphate O-acyltransferase, EC 2.3.1.15
   Glycerol 3-phosphate + fa11coa, Iso-C17:0 CoA Isoheptadecanoyl-CoA → 1-isoheptadecanoyl-sn-glycerol 3-phosphate (15-methyl-hexadecanoyl, iso-C17) + CoA  (cytosol)
   Genes: 556264.3.peg.361 and 556264.3.peg.601

109. isoheptadecanoyl-1-acylglycerol-3-phosphate O-acyltransferase, EC 2.3.1.51
   1-isoheptadecanoyl-sn-glycerol 3-phosphate (15-methyl-hexadecanoyl, iso-C17) + fa11coa, Iso-C17:0 CoA Isoheptadecanoyl-CoA → CoA + 1,2-diisoheptadecanoyl-sn-glycerol 3-phosphate (15-methyl-hexadecanoyl, iso-C17)  (cytosol)
   Genes: 556264.3.peg.133

110. isoheptadecanoyl-phosphatidate cytidylyltransferase, EC 2.7.7.41
   CTP + H+ + 1,2-diisoheptadecanoyl-sn-glycerol 3-phosphate (15-methyl-hexadecanoyl, iso-C17) → CDP-1,2-diisoheptadecanoylglycerol (15-methyl-hexadecanoyl, iso-C17) + Diphosphate  (cytosol)
   Genes: 556264.3.peg.1300 or 556264.3.peg.1316

111. isoheptadecanoyl-CDPdiacylglycerolsn-glycerol-3-phosphate 3-phosphatidyltransferase, EC 2.7.8.5
   CDP-1,2-diisoheptadecanoylglycerol (15-methyl-hexadecanoyl, iso-C17) + Glycerol 3-phosphate → CMP + H+ + Phosphatidylglycerophosphate (15-methyl-hexadecanoyl, iso-C17)  (cytosol)
   Genes: 556264.3.peg.1299 or 556264.3.peg.2238

112. isoheptadecanoyl-Phosphatidylglycerophosphate phosphohydrolase, EC 3.1.3.27
   H2O + Phosphatidylglycerophosphate (15-methyl-hexadecanoyl, iso-C17) → Phosphatidylglycerol (15-methyl-hexadecanoyl, iso-C17) + phosphate  (cytosol)
   Genes: 556264.3.peg.2205

113. isoheptadecanoyl-CDPdiacylglycerol-serine O-phosphatidyltransferase, EC 2.7.8.8
   CDP-1,2-diisoheptadecanoylglycerol (15-methyl-hexadecanoyl, iso-C17) + L-serine → CMP + H+ + Phosphatidylserine (15-methyl-hexadecanoyl, iso-C17)  (cytosol)
   Genes: 556264.3.peg.806

114. isoheptadecanoyl-phosphatidylserine decarboxylase, EC 4.1.1.65
   H+ + Phosphatidylserine (15-methyl-hexadecanoyl, iso-C17) → CO2 + Phosphatidylethanolamine (15-methyl-hexadecanoyl, iso-C17)  (cytosol)
   Genes: 556264.3.peg.1720

115. Glycerol-3-Phosphate Dehydrogenase (NAD), EC 1.1.1.94
   Glycerol 3-phosphate + NAD+ ⇌ Dihydroxyacetone phosphate + H+ + NADH  (cytosol)
   Genes: 556264.3.peg.906

116. glycerol-3-phosphate dehydrogenase (NADP), EC 1.1.1.94
   Glycerol 3-phosphate + NADP+ → Dihydroxyacetone phosphate + H+ + NADPH  (cytosol)
   Genes: 556264.3.peg.906

117. Phosphatidylserine syntase (n-C14:0), EC 2.7.8.8
   CDP-1,2-ditetradecanoylglycerol + L-serine → CMP + H+ + phosphatidylserine (ditetradecanoyl, n-C14:0)  (cytosol)
   Genes: 556264.3.peg.806

118. Phosphatidylserine decarboxylase (n-C14:0), EC 4.1.1.65
   H+ + phosphatidylserine (ditetradecanoyl, n-C14:0) → CO2 + phosphatidylethanolamine (ditetradecanoyl, n-C14:0)  (cytosol)
   Genes: 556264.3.peg.1720

119. 6-carboxyhexanoate-CoA ligase, EC 6.2.1.14
   ATP + CoA + Pimelate → AMP + Pimeloyl-CoA + Diphosphate  (cytosol)

120. Glycerophosphodiester Phosphodiesterase (Glycerophosphocholine), EC 3.1.4.2, 3.1.4.46
   sn-Glycero-3-phosphocholine + H2O → Choline + Glycerol 3-phosphate + H+  (cytosol)
   Genes: (556264.3.peg.1800 and 556264.3.peg.511) or 556264.3.peg.1956

121. Glycerophosphodiester phosphodiesterase (Glycerophosphoethanolamine), EC 3.1.4.46
   sn-Glycero-3-phosphoethanolamine + H2O → Ethanolamine + Glycerol 3-phosphate + H+  (cytosol)
   Genes: (556264.3.peg.1800 and 556264.3.peg.511) or 556264.3.peg.1956

122. Glycerophosphodiester phosphodiesterase (Glycerophosphoglycerol), EC 3.1.4.46
   Glycerophosphoglycerol + H2O → Glycerol 3-phosphate + Glycerol + H+  (cytosol)
   Genes: (556264.3.peg.1800 and 556264.3.peg.511) or 556264.3.peg.1956

Genes: 556264.3.peg.603, 556264.3.peg.133, 556264.3.peg.883, 556264.3.peg.884, 556264.3.peg.1300, 556264.3.peg.1316, 556264.3.peg.361, 556264.3.peg.601, 556264.3.peg.906, 556264.3.peg.558, 556264.3.peg.1800, 556264.3.peg.511, 556264.3.peg.1956, 556264.3.peg.2205, 556264.3.peg.1299, 556264.3.peg.2238, 556264.3.peg.1720, 556264.3.peg.806